gamma-resorcylate degradation II in Nostoc punctiforme
Subsystem of Nostoc-punctiforme (paromita98/RECONSTRUCTION-OF-GENOME-SCALE-METABOLIC-MODEL), a genome-scale metabolic model of Nostoc punctiforme. It holds 3 reactions and 3 genes.

- H+ + NADH + Maleylacetate → NAD + 3-Oxoadipate in the cytosol. 3-oxoadipate:NAD+ oxidoreductase (EC 1.3.1.32), encoded by NC_010628_1_1438454_1439893 or NC_010628_1_5750483_5749086 or NC_010628_1_6551377_6552798.
- H+ + NADPH + Maleylacetate → NADP + 3-Oxoadipate in the cytosol. 3-oxoadipate:NADP+ oxidoreductase (EC 1.3.1.32), encoded by NC_010628_1_1438454_1439893 or NC_010628_1_5750483_5749086 or NC_010628_1_6551377_6552798.
- H+ + NADH + 5-Methylmaleylacetate → NAD + 2-Methyl-3-oxoadipate in the cytosol. maleylacetate reductase (EC 1.3.1.32), encoded by NC_010628_1_1438454_1439893 or NC_010628_1_5750483_5749086 or NC_010628_1_6551377_6552798.